Generated from BioCyc Pathway/Genome Database (eriwitt/SBMLComp): L-tryptophan biosynthesis
Organism: an organism or community that the file does not name
6 reactions and 8 genes.
The model file names no subsystems; reactions are grouped by the subsystem or pathway that their identifiers have in BiGG, VMH, KEGG or MetaCyc, so a group may be only a fragment of its pathway.

- chorismate + L-glutamine => H+ + anthranilate + L-glutamate + pyruvate in the CCO-CYTOSOL. Chorismate pyruvate-lyase (amino-accepting) (EC 4.1.3.27), encoded by SFUM_RS09180.
- anthranilate + 5-phospho-alpha-D-ribose 1-diphosphate => N-(5-phosphoribosyl)-anthranilate + diphosphate in the CCO-CYTOSOL. N-(5-Phospho-D-ribosyl)anthranilate:pyrophosphate (EC 2.4.2.18), encoded by (SFUM_RS04000) or (SFUM_RS09170).
- N-(5-phosphoribosyl)-anthranilate => 1-(o-carboxyphenylamino)-1'-deoxyribulose 5'-phosphate in the CCO-CYTOSOL. N-(5-Phospho-beta-D-ribosyl)anthranilate ketol-isomerase (EC 5.3.1.24), encoded by SFUM_RS09160.
- H+ + 1-(o-carboxyphenylamino)-1'-deoxyribulose 5'-phosphate => (1S,2R)-1-C-(indol-3-yl)glycerol 3-phosphate + CO2 + H2O in the CCO-CYTOSOL. 1-(2-Carboxyphenylamino)-1-deoxy-D-ribulose-5-phosphate (EC 4.1.1.48), encoded by SFUM_RS09165.
- (1S,2R)-1-C-(indol-3-yl)glycerol 3-phosphate => indole + D-glyceraldehyde 3-phosphate in the CCO-CYTOSOL. (1S,2R)-1-C-(indol-3-yl)glycerol 3-phosphate (EC 4.1.2.8), encoded by (SFUM_RS09150) or (SFUM_RS09155) or (SFUM_RS12435).
- L-serine + indole => L-tryptophan + H2O in the CCO-CYTOSOL. L-Serine hydro-lyase (adding indoleglycerol-phosphate) (EC 4.2.1.122), encoded by (SFUM_RS09150) or (SFUM_RS09155) or (SFUM_RS12435).

Genes: SFUM_RS09160, SFUM_RS09150, SFUM_RS09155, SFUM_RS12435, SFUM_RS09180, SFUM_RS04000, SFUM_RS09170, SFUM_RS09165